Glycerophospholipid metabolism in Ruminococcaceae nov ERR1204059
Subsystem of AGORA2 Ruminococcaceae nov ERR1204059, a genome-scale metabolic model of Ruminococcaceae nov ERR1204059, version 2.01. It holds 135 reactions and 12 genes.

1. 14-methyl-hexa-decanoyl-ACP[acyl-carrier-protein] transferase (AIHPDCOATA), EC 2.3.1.180
   14-methyl-hexa-decanoyl-ACP + Coenzyme A <=> acyl carrier protein + fa12coa,Anteiso-C17:0 CoA Anteisoheptadecanoyl-CoA  (cytosol)
   Genes: ERR1204059.contigs.RAST.CDS.1449

2. 2-methylbutanoyl-CoA[acyl-carrier-protein] transferase (2MBCOATA), EC 2.3.1.180
   2-methylbutanoyl-CoA(4-) + acyl carrier protein <=> 2-methylbutanoyl-ACP,2-methylbutyryl-ACP + Coenzyme A  (cytosol)
   Genes: ERR1204059.contigs.RAST.CDS.1449

3. 12-methyl-tetra-decanoyl-ACP[acyl-carrier-protein] transferase (AIPDCOATA), EC 2.3.1.180
   12-methyl-tetra-decanoyl-ACP + Coenzyme A <=> acyl carrier protein + fa4coa,Anteiso-C15:0 CoA Anteisopentadecanoyl-CoA  (cytosol)
   Genes: ERR1204059.contigs.RAST.CDS.1449

4. 2-methylpropionyl-CoA[acyl-carrier-protein] transferase (IBCOATA), EC 2.3.1.180
   acyl carrier protein + isobutyryl-CoA(4-) <=> 2-methylpropionyl-ACP,isobutyryl-ACP + Coenzyme A  (cytosol)
   Genes: ERR1204059.contigs.RAST.CDS.1449

5. 14-methyl-pentadecanoyl-ACP[acyl-carrier-protein] transferase (IHDCOATA), EC 2.3.1.180
   14-methyl-pentadecanoyl-ACP + Coenzyme A <=> acyl carrier protein + fa6coa,Iso-C16:0 CoA Isohexadecanoyl-CoA  (cytosol)
   Genes: ERR1204059.contigs.RAST.CDS.1449

6. 15-methyl-hexa-decanoyl-ACP[acyl-carrier-protein] transferase (IHPDCOATA), EC 2.3.1.180
   15-methyl-hexa-decanoyl-ACP + Coenzyme A <=> acyl carrier protein + fa11coa, Iso-C17:0 CoA Isoheptadecanoyl-CoA  (cytosol)
   Genes: ERR1204059.contigs.RAST.CDS.1449

7. 13-methyl-tetra-decanoyl-ACP[acyl-carrier-protein] transferase (IPDCOATA), EC 2.3.1.180
   13-methyl-tetra-decanoyl-ACP + Coenzyme A <=> acyl carrier protein + fa3coa,Iso-C15:0 CoA Isopentadecanoyl-CoA  (cytosol)
   Genes: ERR1204059.contigs.RAST.CDS.1449

8. 12-methyl-tridecanoyl-ACP[acyl-carrier-protein] transferase (ITDCOATA), EC 2.3.1.180
   12-methyl-tridecanoyl-ACP + Coenzyme A <=> acyl carrier protein + fa1coa,Iso-C14:0 CoA Isotetradecanoyl-CoA  (cytosol)
   Genes: ERR1204059.contigs.RAST.CDS.1449

9. 3-methylbutanoyl-CoA[acyl-carrier-protein] transferase (IVCOATA), EC 2.3.1.180
   acyl carrier protein + Isovaleryl-CoA <=> 3-methylbutanoyl-ACP,isovaleryl-ACP + Coenzyme A  (cytosol)
   Genes: ERR1204059.contigs.RAST.CDS.1449

10. hexadecanoyl-ACP[acyl-carrier-protein] transferase (PMTCOATA), EC 2.3.1.180
   Coenzyme A + Palmitoyl-ACP (n-C16:0ACP) <=> acyl carrier protein + Palmitoyl-CoA (n-C16:0CoA)  (cytosol)
   Genes: ERR1204059.contigs.RAST.CDS.1449

11. stearyl-ACP[acyl-carrier-protein] transferase (STCOATA), EC 2.3.1.180
   Coenzyme A + Octadecanoyl-ACP (n-C18:0ACP) <=> acyl carrier protein + Stearoyl-CoA (n-C18:0CoA)  (cytosol)
   Genes: ERR1204059.contigs.RAST.CDS.1449

12. tetradecanoyl-ACP[acyl-carrier-protein] transferase (TDCOATA), EC 2.3.1.180
   Coenzyme A + Myristoyl-ACP (n-C14:0ACP) <=> acyl carrier protein + Tetradecanoyl-CoA (n-C14:0CoA)  (cytosol)
   Genes: ERR1204059.contigs.RAST.CDS.1449

13. myristoyl-1-acylglycerol-3-phosphate O-acyltransferase (ACOAAGPAT140), EC 2.3.1.51
   1-tetradecanoyl-sn-glycerol 3-phosphate + Tetradecanoyl-CoA (n-C14:0CoA) => Coenzyme A + 1,2-ditetradecanoyl-sn-glycerol 3-phosphate  (cytosol)
   Genes: ERR1204059.contigs.RAST.CDS.2748

14. CDP-diacylglycerol synthetase (n-C14:0) (DASYN140), EC 2.7.7.41
   CTP + proton + 1,2-ditetradecanoyl-sn-glycerol 3-phosphate => CDP-1,2-ditetradecanoylglycerol + Diphosphate  (cytosol)
   Genes: ERR1204059.contigs.RAST.CDS.1712

15. Phosphatidylglycerol synthase (n-C14:0) (PGSA140), EC 2.7.8.5
   CDP-1,2-ditetradecanoylglycerol + Glycerol 3-phosphate => CMP + proton + Phosphatidylglycerophosphate (ditetradecanoyl, n-C14:0)  (cytosol)
   Genes: ERR1204059.contigs.RAST.CDS.1495

16. stearoyl-1-acylglycerol-3-phosphate O-acyltransferase (ACOAAGPAT180), EC 2.3.1.51
   1-octadecanoyl-sn-glycerol 3-phosphate + Stearoyl-CoA (n-C18:0CoA) => Coenzyme A + 1,2-dioctadecanoyl-sn-glycerol 3-phosphate  (cytosol)
   Genes: ERR1204059.contigs.RAST.CDS.2748

17. CDP-diacylglycerol synthetase (n-C18:0) (DASYN180), EC 2.7.7.41
   CTP + proton + 1,2-dioctadecanoyl-sn-glycerol 3-phosphate => CDP-1,2-dioctadecanoylglycerol + Diphosphate  (cytosol)
   Genes: ERR1204059.contigs.RAST.CDS.1712

18. Phosphatidylglycerol synthase (n-C18:0) (PGSA180), EC 2.7.8.5
   CDP-1,2-dioctadecanoylglycerol + Glycerol 3-phosphate => CMP + proton + Phosphatidylglycerophosphate (dioctadecanoyl, n-C18:0)  (cytosol)
   Genes: ERR1204059.contigs.RAST.CDS.1495

19. phosphatidylglycerol phosphate phosphatase (n-C18:0) (PGPP180), EC 3.1.3.27
   Water + Phosphatidylglycerophosphate (dioctadecanoyl, n-C18:0) => Phosphatidylglycerol (dioctadecanoyl, n-C18:0) + hydrogenphosphate  (cytosol)

20. stearoyl-cardiolipin synthase (CLPNS180), EC 2.7.8.-
   2 Phosphatidylglycerol (dioctadecanoyl, n-C18:0) <=> cardiolipin (tetraoctadecanoyl, n-C18:0) + Glycerol  (cytosol)
   Genes: ERR1204059.contigs.RAST.CDS.2537

21. myristoyl-cardiolipin synthase (CLPNS140), EC 2.7.8.-
   2 Phosphatidylglycerol (ditetradecanoyl, n-C14:0) <=> cardiolipin (tetratetradecanoyl, n-C14:0) + Glycerol  (cytosol)
   Genes: ERR1204059.contigs.RAST.CDS.2537

22. palmitoyl-cardiolipin synthase (CLPNS160), EC 2.7.8.-
   2 Phosphatidylglycerol (dihexadecanoyl, n-C16:0) <=> cardiolipin (tetrahexadecanoyl, n-C16:0) + Glycerol  (cytosol)
   Genes: ERR1204059.contigs.RAST.CDS.2537

23. anteisopentadecanoyl-cardiolipin synthase (CLPNSAI15), EC 2.7.8.-
   2 Phosphatidylglycerol (12-methyl-tetradecanoyl, anteiso-C15) <=> cardiolipin (12-methyl-tetradecanoyl, anteiso-C15) + Glycerol  (cytosol)
   Genes: ERR1204059.contigs.RAST.CDS.2537

24. anteisoheptadecanoyl-cardiolipin synthase (CLPNSAI17), EC 2.7.8.-
   2 Phosphatidylglycerol (14-methyl-hexadecanoyl, anteiso-C17) <=> cardiolipin (14-methyl-hexadecanoyl, anteiso-C17) + Glycerol  (cytosol)
   Genes: ERR1204059.contigs.RAST.CDS.2537

25. isotetradecanoyl-cardiolipin synthase (CLPNSI14), EC 2.7.8.-
   2 Phosphatidylglycerol (12-methyltridecanoyl, iso-C14) <=> cardiolipin (12-methyl-tridecanoyl, iso-C14) + Glycerol  (cytosol)
   Genes: ERR1204059.contigs.RAST.CDS.2537

26. isopentadecanoyl-cardiolipin synthase (CLPNSI15), EC 2.7.8.-
   2 Phosphatidylglycerol (13-methyltetradecanoyl, iso-C15) <=> cardiolipin (13-methyl-tetradecanoyl, iso-C15) + Glycerol  (cytosol)
   Genes: ERR1204059.contigs.RAST.CDS.2537

27. isohexadecanoyl-cardiolipin synthase (CLPNSI16), EC 2.7.8.-
   2 Phosphatidylglycerol (14-methylpentadecanoyl, iso-C16) <=> cardiolipin (14-methyl-pentadecanoyl, iso-C16) + Glycerol  (cytosol)
   Genes: ERR1204059.contigs.RAST.CDS.2537

28. isoheptadecanoyl-cardiolipin synthase (CLPNSI17), EC 2.7.8.-
   2 Phosphatidylglycerol (15-methyl-hexadecanoyl, iso-C17) <=> cardiolipin (15-methyl-hexadecanoyl, iso-C17) + Glycerol  (cytosol)
   Genes: ERR1204059.contigs.RAST.CDS.2537

29. Glycerol Kinase (GLYK), EC 2.7.1.30
   ATP + Glycerol => ADP + Glycerol 3-phosphate + proton  (cytosol)
   Genes: ERR1204059.contigs.RAST.CDS.465

30. glycerol-3-phosphate acyltransferase (C12:0) (G3PAT120), EC 2.3.1.15
   Dodecanoyl-ACP (n-C12:0ACP) + Glycerol 3-phosphate => 1-acyl-sn-glycerol 3-phosphate(2-) + acyl carrier protein  (cytosol)
   Genes: ERR1204059.contigs.RAST.CDS.1383 and ERR1204059.contigs.RAST.CDS.802

31. 1-tetradecanoyl-sn-glycerol 3-phosphate O-acyltransferase (n-C12:0) (AGPAT120), EC 2.3.1.51
   1-acyl-sn-glycerol 3-phosphate(2-) + Dodecanoyl-ACP (n-C12:0ACP) => acyl carrier protein + 1,2-didodecanoyl-sn-glycerol 3-phosphate  (cytosol)
   Genes: ERR1204059.contigs.RAST.CDS.2748

32. CDP-diacylglycerol synthetase (n-C12:0) (DASYN120), EC 2.7.7.41
   CTP + proton + 1,2-didodecanoyl-sn-glycerol 3-phosphate => CDP-1,2-didodecanoylglycerol + Diphosphate  (cytosol)
   Genes: ERR1204059.contigs.RAST.CDS.1712

33. Phosphatidylglycerol synthase (n-C12:0) (PGSA120), EC 2.7.8.5
   CDP-1,2-didodecanoylglycerol + Glycerol 3-phosphate => CMP + proton + Phosphatidylglycerophosphate (didodecanoyl, n-C12:0)  (cytosol)
   Genes: ERR1204059.contigs.RAST.CDS.1495

34. Lysophospholipase L1 (2-acylglycerophosphotidate, n-C12:0) (LPLIPAL1A120), EC 3.1.1.5
   1-acyl-sn-glycerol 3-phosphate(2-) + Water => laurate + Glycerol 3-phosphate + proton  (cytosol)
   Genes: ERR1204059.contigs.RAST.CDS.2662

35. glycerol-3-phosphate acyltransferase (C14:0) (G3PAT140), EC 2.3.1.15
   Glycerol 3-phosphate + Myristoyl-ACP (n-C14:0ACP) => 1-tetradecanoyl-sn-glycerol 3-phosphate + acyl carrier protein  (cytosol)
   Genes: ERR1204059.contigs.RAST.CDS.1383 and ERR1204059.contigs.RAST.CDS.802

36. 1-tetradecanoyl-sn-glycerol 3-phosphate O-acyltransferase (n-C14:0) (AGPAT140), EC 2.3.1.51
   1-tetradecanoyl-sn-glycerol 3-phosphate + Myristoyl-ACP (n-C14:0ACP) => acyl carrier protein + 1,2-ditetradecanoyl-sn-glycerol 3-phosphate  (cytosol)
   Genes: ERR1204059.contigs.RAST.CDS.2748

37. Lysophospholipase L1 (2-acylglycerophosphotidate, n-C14:0) (LPLIPAL1A140), EC 3.1.1.5
   1-tetradecanoyl-sn-glycerol 3-phosphate + Water => Glycerol 3-phosphate + proton + tetradecanoate (n-C14:0)  (cytosol)
   Genes: ERR1204059.contigs.RAST.CDS.2662

38. glycerol-3-phosphate acyltransferase (C14:1) (G3PAT141), EC 2.3.1.15
   Glycerol 3-phosphate + cis-tetradec-7-enoyl-[acyl-carrier protein] (n-C14:1) => 1-tetradec-7-enoyl-sn-glycerol 3-phosphate + acyl carrier protein  (cytosol)
   Genes: ERR1204059.contigs.RAST.CDS.1383 and ERR1204059.contigs.RAST.CDS.802

39. 1-tetradec-7-enoyl-sn-glycerol 3-phosphate O-acyltransferase (n-C14:1) (AGPAT141), EC 2.3.1.51
   1-tetradec-7-enoyl-sn-glycerol 3-phosphate + cis-tetradec-7-enoyl-[acyl-carrier protein] (n-C14:1) => acyl carrier protein + 1,2-ditetradec-7-enoyl-sn-glycerol 3-phosphate  (cytosol)
   Genes: ERR1204059.contigs.RAST.CDS.2748

40. CDP-diacylglycerol synthetase (n-C14:1) (DASYN141), EC 2.7.7.41
   CTP + proton + 1,2-ditetradec-7-enoyl-sn-glycerol 3-phosphate => CDP-1,2-ditetradec-7-enoylglycerol + Diphosphate  (cytosol)
   Genes: ERR1204059.contigs.RAST.CDS.1712

41. Phosphatidylglycerol synthase (n-C14:1) (PGSA141), EC 2.7.8.5
   CDP-1,2-ditetradec-7-enoylglycerol + Glycerol 3-phosphate => CMP + proton + Phosphatidylglycerophosphate (ditetradec-7-enoyl, n-C14:1)  (cytosol)
   Genes: ERR1204059.contigs.RAST.CDS.1495

42. Lysophospholipase L1 (2-acylglycerophosphotidate, n-C14:1) (LPLIPAL1A141), EC 3.1.1.5
   1-tetradec-7-enoyl-sn-glycerol 3-phosphate + Water => Glycerol 3-phosphate + proton + tetradecenoate (n-C14:1)  (cytosol)
   Genes: ERR1204059.contigs.RAST.CDS.2662

43. glycerol-3-phosphate acyltransferase (C16:0) (G3PAT160), EC 2.3.1.15
   Glycerol 3-phosphate + Palmitoyl-ACP (n-C16:0ACP) => 1-hexadecanoyl-sn-glycerol 3-phosphate + acyl carrier protein  (cytosol)
   Genes: ERR1204059.contigs.RAST.CDS.1383 and ERR1204059.contigs.RAST.CDS.802

44. palmitoyl-1-acylglycerol-3-phosphate O-acyltransferase (ACOAAGPAT160), EC 2.3.1.51
   1-hexadecanoyl-sn-glycerol 3-phosphate + Palmitoyl-CoA (n-C16:0CoA) => Coenzyme A + 1,2-dihexadecanoyl-sn-glycerol 3-phosphate  (cytosol)
   Genes: ERR1204059.contigs.RAST.CDS.2748

45. CDP-diacylglycerol synthetase (n-C16:0) (DASYN160), EC 2.7.7.41
   CTP + proton + 1,2-dihexadecanoyl-sn-glycerol 3-phosphate => CDP-1,2-dihexadecanoylglycerol + Diphosphate  (cytosol)
   Genes: ERR1204059.contigs.RAST.CDS.1712

46. Phosphatidylglycerol synthase (n-C16:0) (PGSA160), EC 2.7.8.5
   CDP-1,2-dihexadecanoylglycerol + Glycerol 3-phosphate => CMP + proton + Phosphatidylglycerophosphate (dihexadecanoyl, n-C16:0)  (cytosol)
   Genes: ERR1204059.contigs.RAST.CDS.1495

47. 1-hexadecanoyl-sn-glycerol 3-phosphate O-acyltransferase (n-C16:0) (AGPAT160), EC 2.3.1.51
   1-hexadecanoyl-sn-glycerol 3-phosphate + Palmitoyl-ACP (n-C16:0ACP) => acyl carrier protein + 1,2-dihexadecanoyl-sn-glycerol 3-phosphate  (cytosol)
   Genes: ERR1204059.contigs.RAST.CDS.2748

48. Lysophospholipase L1 (2-acylglycerophosphotidate, n-C16:0) (LPLIPAL1A160), EC 3.1.1.5
   1-hexadecanoyl-sn-glycerol 3-phosphate + Water => Glycerol 3-phosphate + proton + Hexadecanoate (n-C16:0)  (cytosol)
   Genes: ERR1204059.contigs.RAST.CDS.2662

49. glycerol-3-phosphate acyltransferase (C16:1) (G3PAT161), EC 2.3.1.15
   Glycerol 3-phosphate + cis-hexadec-9-enoyl-[acyl-carrier protein] (n-C16:1) => 1-hexadec-9-enoyl-sn-glycerol 3-phosphate + acyl carrier protein  (cytosol)
   Genes: ERR1204059.contigs.RAST.CDS.1383 and ERR1204059.contigs.RAST.CDS.802

50. 1-hexadec-7-enoyl-sn-glycerol 3-phosphate O-acyltransferase (n-C16:1) (AGPAT161), EC 2.3.1.51
   1-hexadec-9-enoyl-sn-glycerol 3-phosphate + cis-hexadec-9-enoyl-[acyl-carrier protein] (n-C16:1) => acyl carrier protein + 1,2-dihexadec-9-enoyl-sn-glycerol 3-phosphate  (cytosol)
   Genes: ERR1204059.contigs.RAST.CDS.2748

51. CDP-diacylglycerol synthetase (n-C16:1) (DASYN161), EC 2.7.7.41
   CTP + proton + 1,2-dihexadec-9-enoyl-sn-glycerol 3-phosphate => CDP-1,2-dihexadec-9-enoylglycerol + Diphosphate  (cytosol)
   Genes: ERR1204059.contigs.RAST.CDS.1712

52. Phosphatidylglycerol synthase (n-C16:1) (PGSA161), EC 2.7.8.5
   CDP-1,2-dihexadec-9-enoylglycerol + Glycerol 3-phosphate => CMP + proton + Phosphatidylglycerophosphate (dihexadec-9-enoyl, n-C16:1)  (cytosol)
   Genes: ERR1204059.contigs.RAST.CDS.1495

53. Lysophospholipase L1 (2-acylglycerophosphotidate, n-C16:1) (LPLIPAL1A161), EC 3.1.1.5
   1-hexadec-9-enoyl-sn-glycerol 3-phosphate + Water => Glycerol 3-phosphate + proton + Hexadecenoate (n-C16:1)  (cytosol)
   Genes: ERR1204059.contigs.RAST.CDS.2662

54. glycerol-3-phosphate acyltransferase (C18:0) (G3PAT180), EC 2.3.1.15
   Glycerol 3-phosphate + Octadecanoyl-ACP (n-C18:0ACP) => 1-octadecanoyl-sn-glycerol 3-phosphate + acyl carrier protein  (cytosol)
   Genes: ERR1204059.contigs.RAST.CDS.1383 and ERR1204059.contigs.RAST.CDS.802

55. 1-octadecanoyl-sn-glycerol 3-phosphate O-acyltransferase (n-C18:0) (AGPAT180), EC 2.3.1.51
   1-octadecanoyl-sn-glycerol 3-phosphate + Octadecanoyl-ACP (n-C18:0ACP) => acyl carrier protein + 1,2-dioctadecanoyl-sn-glycerol 3-phosphate  (cytosol)
   Genes: ERR1204059.contigs.RAST.CDS.2748

56. Lysophospholipase L1 (2-acylglycerophosphotidate, n-C18:0) (LPLIPAL1A180), EC 3.1.1.5
   1-octadecanoyl-sn-glycerol 3-phosphate + Water => Glycerol 3-phosphate + proton + octadecanoate (n-C18:0)  (cytosol)
   Genes: ERR1204059.contigs.RAST.CDS.2662

57. glycerol-3-phosphate acyltransferase (C18:1) (G3PAT181), EC 2.3.1.15
   Glycerol 3-phosphate + cis-octadec-11-enoyl-[acyl-carrier protein] (n-C18:1) => 1-octadec-11-enoyl-sn-glycerol 3-phosphate + acyl carrier protein  (cytosol)
   Genes: ERR1204059.contigs.RAST.CDS.1383 and ERR1204059.contigs.RAST.CDS.802

58. 1-octadec-7-enoyl-sn-glycerol 3-phosphate O-acyltransferase (n-C18:1) (AGPAT181), EC 2.3.1.51
   1-octadec-11-enoyl-sn-glycerol 3-phosphate + cis-octadec-11-enoyl-[acyl-carrier protein] (n-C18:1) => acyl carrier protein + 1,2-dioctadec-11-enoyl-sn-glycerol 3-phosphate  (cytosol)
   Genes: ERR1204059.contigs.RAST.CDS.2748

59. CDP-diacylglycerol synthetase (n-C18:1) (DASYN181), EC 2.7.7.41
   CTP + proton + 1,2-dioctadec-11-enoyl-sn-glycerol 3-phosphate => CDP-1,2-dioctadec-11-enoylglycerol + Diphosphate  (cytosol)
   Genes: ERR1204059.contigs.RAST.CDS.1712

60. Phosphatidylglycerol synthase (n-C18:1) (PGSA181), EC 2.7.8.5
   CDP-1,2-dioctadec-11-enoylglycerol + Glycerol 3-phosphate => CMP + proton + Phosphatidylglycerophosphate (dioctadec-11-enoyl, n-C18:1)  (cytosol)
   Genes: ERR1204059.contigs.RAST.CDS.1495

61. Lysophospholipase L1 (2-acylglycerophosphotidate, n-C18:1) (LPLIPAL1A181), EC 3.1.1.5
   1-octadec-11-enoyl-sn-glycerol 3-phosphate + Water => Glycerol 3-phosphate + proton + octadecenoate (n-C18:1)  (cytosol)
   Genes: ERR1204059.contigs.RAST.CDS.2662

62. anteisopentadecanoyl-glycerol-3-phosphate O-acyltransferase (G3PATAI15), EC 2.3.1.15
   fa4coa,Anteiso-C15:0 CoA Anteisopentadecanoyl-CoA + Glycerol 3-phosphate + proton => 1-anteisopentadecanoyl-sn-glycerol 3-phosphate (12-methyl-tetradecanoyl, anteiso-C15) + Coenzyme A  (cytosol)
   Genes: ERR1204059.contigs.RAST.CDS.1383 and ERR1204059.contigs.RAST.CDS.802

63. anteisopentadecanoyl-1-acylglycerol-3-phosphate O-acyltransferase (ACOAAGPATAI15), EC 2.3.1.51
   1-anteisopentadecanoyl-sn-glycerol 3-phosphate (12-methyl-tetradecanoyl, anteiso-C15) + fa4coa,Anteiso-C15:0 CoA Anteisopentadecanoyl-CoA => Coenzyme A + proton + 1,2-dianteisopentadecanoyl-sn-glycerol 3-phosphate (12-methyl-tetradecanoyl, anteiso-C15)  (cytosol)
   Genes: ERR1204059.contigs.RAST.CDS.2748

64. anteisopentadecanoyl-phosphatidate cytidylyltransferase (DASYNAI15), EC 2.7.7.41
   CTP + proton + 1,2-dianteisopentadecanoyl-sn-glycerol 3-phosphate (12-methyl-tetradecanoyl, anteiso-C15) => CDP-1,2-dianteisopentadecanoylglycerol (12-methyl-tetradecanoyl, anteiso-C15) + Diphosphate  (cytosol)
   Genes: ERR1204059.contigs.RAST.CDS.1712

65. anteisopentadecanoyl-CDPdiacylglycerolsn-glycerol-3-phosphate 3-phosphatidyltransferase (PGSAAI15), EC 2.7.8.5
   CDP-1,2-dianteisopentadecanoylglycerol (12-methyl-tetradecanoyl, anteiso-C15) + Glycerol 3-phosphate => CMP + proton + Phosphatidylglycerophosphate (12-methyl-tetradecanoyl, anteiso-C15)  (cytosol)
   Genes: ERR1204059.contigs.RAST.CDS.1495

66. anteisoheptadecanoyl-glycerol-3-phosphate O-acyltransferase (G3PATAI17), EC 2.3.1.15
   fa12coa,Anteiso-C17:0 CoA Anteisoheptadecanoyl-CoA + Glycerol 3-phosphate => 1-anteisoheptadecanoyl-sn-glycerol 3-phosphate (14-methyl-hexadecanoyl, anteiso-C17) + Coenzyme A  (cytosol)
   Genes: ERR1204059.contigs.RAST.CDS.802 and ERR1204059.contigs.RAST.CDS.1383

67. anteisoheptadecanoyl-1-acylglycerol-3-phosphate O-acyltransferase (ACOAAGPATAI17), EC 2.3.1.51
   1-anteisoheptadecanoyl-sn-glycerol 3-phosphate (14-methyl-hexadecanoyl, anteiso-C17) + fa12coa,Anteiso-C17:0 CoA Anteisoheptadecanoyl-CoA => Coenzyme A + 1,2-dianteisoheptadecanoyl-sn-glycerol 3-phosphate (14-methyl-hexadecanoyl, anteiso-C17)  (cytosol)
   Genes: ERR1204059.contigs.RAST.CDS.2748

68. anteisoheptadecanoyl-phosphatidate cytidylyltransferase (DASYNAI17), EC 2.7.7.41
   CTP + proton + 1,2-dianteisoheptadecanoyl-sn-glycerol 3-phosphate (14-methyl-hexadecanoyl, anteiso-C17) => CDP-1,2-dianteisoheptadecanoylglycerol (14-methyl-hexadecanoyl, anteiso-C17) + Diphosphate  (cytosol)
   Genes: ERR1204059.contigs.RAST.CDS.1712

69. anteisoheptadecanoyl-CDPdiacylglycerolsn-glycerol-3-phosphate 3-phosphatidyltransferase (PGSAAI17), EC 2.7.8.5
   CDP-1,2-dianteisoheptadecanoylglycerol (14-methyl-hexadecanoyl, anteiso-C17) + Glycerol 3-phosphate => CMP + proton + Phosphatidylglycerophosphate (14-methyl-hexadecanoyl, anteiso-C17)  (cytosol)
   Genes: ERR1204059.contigs.RAST.CDS.1495

70. anteisoheptadecanoyl-Phosphatidylglycerophosphate phosphohydrolase (PGPPAI17), EC 3.1.3.27
   Water + Phosphatidylglycerophosphate (14-methyl-hexadecanoyl, anteiso-C17) => Phosphatidylglycerol (14-methyl-hexadecanoyl, anteiso-C17) + hydrogenphosphate  (cytosol)

71. anteisoheptadecanoyl-CDPdiacylglycerol-serine O-phosphatidyltransferase (PSSAAI17), EC 2.7.8.8
   CDP-1,2-dianteisoheptadecanoylglycerol (14-methyl-hexadecanoyl, anteiso-C17) + L-serine => CMP + proton + Phosphatidylserine (14-methyl-hexadecanoyl, anteiso-C17)  (cytosol)

72. anteisoheptadecanoyl-phosphatidylserine decarboxylase (PSDAI17), EC 4.1.1.65
   proton + Phosphatidylserine (14-methyl-hexadecanoyl, anteiso-C17) => Carbon dioxide + Phosphatidylethanolamine (14-methyl-hexadecanoyl, anteiso-C17)  (cytosol)

73. isotetradecanoyl-glycerol-3-phosphate O-acyltransferase (G3PATI14), EC 2.3.1.15
   Glycerol 3-phosphate + proton + fa1coa,Iso-C14:0 CoA Isotetradecanoyl-CoA => 1-isotetradecanoyl-sn-glycerol 3-phosphate (12-methyl-tridecanoyl, iso-C14) + Coenzyme A  (cytosol)
   Genes: ERR1204059.contigs.RAST.CDS.802 and ERR1204059.contigs.RAST.CDS.1383

74. isotetradecanoyl-1-acylglycerol-3-phosphate O-acyltransferase (ACOAAGPATI14), EC 2.3.1.51
   1-isotetradecanoyl-sn-glycerol 3-phosphate (12-methyl-tridecanoyl, iso-C14) + fa1coa,Iso-C14:0 CoA Isotetradecanoyl-CoA => Coenzyme A + proton + 1,2-diisotetradecanoyl-sn-glycerol 3-phosphate (12-methyl-tridecanoyl, iso-C14)  (cytosol)
   Genes: ERR1204059.contigs.RAST.CDS.2748

75. isotetradecanoyl-phosphatidate cytidylyltransferase (DASYNI14), EC 2.7.7.41
   CTP + proton + 1,2-diisotetradecanoyl-sn-glycerol 3-phosphate (12-methyl-tridecanoyl, iso-C14) => CDP-1,2-diisotetradecanoylglycerol (12-methyl-tridecanoyl, iso-C14) + Diphosphate  (cytosol)
   Genes: ERR1204059.contigs.RAST.CDS.1712

76. isotetradecanoyl-CDPdiacylglycerolsn-glycerol-3-phosphate 3-phosphatidyltransferase (PGSAI14), EC 2.7.8.5
   CDP-1,2-diisotetradecanoylglycerol (12-methyl-tridecanoyl, iso-C14) + Glycerol 3-phosphate => CMP + proton + Phosphatidylglycerophosphate (12-methyltridecanoyl, iso-C14)  (cytosol)
   Genes: ERR1204059.contigs.RAST.CDS.1495

77. isopentadecanoyl-glycerol-3-phosphate O-acyltransferase (G3PATI15), EC 2.3.1.15
   Glycerol 3-phosphate + proton + fa3coa,Iso-C15:0 CoA Isopentadecanoyl-CoA => 1-isopentadecanoyl-sn-glycerol 3-phosphate (13-methyl-tetradecanoyl, iso-C15) + Coenzyme A  (cytosol)
   Genes: ERR1204059.contigs.RAST.CDS.1383 and ERR1204059.contigs.RAST.CDS.802

78. isopentadecanoyl-1-acylglycerol-3-phosphate O-acyltransferase (ACOAAGPATI15), EC 2.3.1.51
   1-isopentadecanoyl-sn-glycerol 3-phosphate (13-methyl-tetradecanoyl, iso-C15) + fa3coa,Iso-C15:0 CoA Isopentadecanoyl-CoA => Coenzyme A + proton + 1,2-diisopentadecanoyl-sn-glycerol 3-phosphate (13-methyl-tetradecanoyl, iso-C15)  (cytosol)
   Genes: ERR1204059.contigs.RAST.CDS.2748

79. isopentadecanoyl-phosphatidate cytidylyltransferase (DASYNI15), EC 2.7.7.41
   CTP + proton + 1,2-diisopentadecanoyl-sn-glycerol 3-phosphate (13-methyl-tetradecanoyl, iso-C15) => CDP-1,2-diisopentadecanoylglycerol (13-methyl-tetradecanoyl, iso-C15) + Diphosphate  (cytosol)
   Genes: ERR1204059.contigs.RAST.CDS.1712

80. isopentadecanoyl-CDPdiacylglycerolsn-glycerol-3-phosphate 3-phosphatidyltransferase (PGSAI15), EC 2.7.8.5
   CDP-1,2-diisopentadecanoylglycerol (13-methyl-tetradecanoyl, iso-C15) + Glycerol 3-phosphate => CMP + proton + Phosphatidylglycerophosphate (13-methyltetradecanoyl, iso-C15)  (cytosol)
   Genes: ERR1204059.contigs.RAST.CDS.1495

81. isohexadecanoyl-glycerol-3-phosphate O-acyltransferase (G3PATI16), EC 2.3.1.15
   Glycerol 3-phosphate + proton + fa6coa,Iso-C16:0 CoA Isohexadecanoyl-CoA => 1-isohexadecanoyl-sn-glycerol 3-phosphate (14-methyl-pentadecanoyl, iso-C16) + Coenzyme A  (cytosol)
   Genes: ERR1204059.contigs.RAST.CDS.802 and ERR1204059.contigs.RAST.CDS.1383

82. isohexadecanoyl-1-acylglycerol-3-phosphate O-acyltransferase (ACOAAGPATI16), EC 2.3.1.51
   1-isohexadecanoyl-sn-glycerol 3-phosphate (14-methyl-pentadecanoyl, iso-C16) + fa6coa,Iso-C16:0 CoA Isohexadecanoyl-CoA => Coenzyme A + proton + 1,2-diisohexadecanoyl-sn-glycerol 3-phosphate (14-methyl-pentadecanoyl, iso-C16)  (cytosol)
   Genes: ERR1204059.contigs.RAST.CDS.2748

83. isohexadecanoyl-phosphatidate cytidylyltransferase (DASYNI16), EC 2.7.7.41
   CTP + proton + 1,2-diisohexadecanoyl-sn-glycerol 3-phosphate (14-methyl-pentadecanoyl, iso-C16) => CDP-1,2-diisohexadecanoylglycerol (14-methyl-pentadecanoyl, iso-C16) + Diphosphate  (cytosol)
   Genes: ERR1204059.contigs.RAST.CDS.1712

84. isohexadecanoyl-CDPdiacylglycerolsn-glycerol-3-phosphate 3-phosphatidyltransferase (PGSAI16), EC 2.7.8.5
   CDP-1,2-diisohexadecanoylglycerol (14-methyl-pentadecanoyl, iso-C16) + Glycerol 3-phosphate => CMP + proton + Phosphatidylglycerophosphate (14-methylpentadecanoyl, iso-C16)  (cytosol)
   Genes: ERR1204059.contigs.RAST.CDS.1495

85. isoheptadecanoyl-glycerol-3-phosphate O-acyltransferase (G3PATI17), EC 2.3.1.15
   Glycerol 3-phosphate + fa11coa, Iso-C17:0 CoA Isoheptadecanoyl-CoA => 1-isoheptadecanoyl-sn-glycerol 3-phosphate (15-methyl-hexadecanoyl, iso-C17) + Coenzyme A  (cytosol)
   Genes: ERR1204059.contigs.RAST.CDS.1383 and ERR1204059.contigs.RAST.CDS.802

86. isoheptadecanoyl-1-acylglycerol-3-phosphate O-acyltransferase (ACOAAGPATI17), EC 2.3.1.51
   1-isoheptadecanoyl-sn-glycerol 3-phosphate (15-methyl-hexadecanoyl, iso-C17) + fa11coa, Iso-C17:0 CoA Isoheptadecanoyl-CoA => Coenzyme A + 1,2-diisoheptadecanoyl-sn-glycerol 3-phosphate (15-methyl-hexadecanoyl, iso-C17)  (cytosol)
   Genes: ERR1204059.contigs.RAST.CDS.2748

87. isoheptadecanoyl-phosphatidate cytidylyltransferase (DASYNI17), EC 2.7.7.41
   CTP + proton + 1,2-diisoheptadecanoyl-sn-glycerol 3-phosphate (15-methyl-hexadecanoyl, iso-C17) => CDP-1,2-diisoheptadecanoylglycerol (15-methyl-hexadecanoyl, iso-C17) + Diphosphate  (cytosol)
   Genes: ERR1204059.contigs.RAST.CDS.1712

88. isoheptadecanoyl-CDPdiacylglycerolsn-glycerol-3-phosphate 3-phosphatidyltransferase (PGSAI17), EC 2.7.8.5
   CDP-1,2-diisoheptadecanoylglycerol (15-methyl-hexadecanoyl, iso-C17) + Glycerol 3-phosphate => CMP + proton + Phosphatidylglycerophosphate (15-methyl-hexadecanoyl, iso-C17)  (cytosol)
   Genes: ERR1204059.contigs.RAST.CDS.1495

89. isoheptadecanoyl-Phosphatidylglycerophosphate phosphohydrolase (PGPPI17), EC 3.1.3.27
   Water + Phosphatidylglycerophosphate (15-methyl-hexadecanoyl, iso-C17) => Phosphatidylglycerol (15-methyl-hexadecanoyl, iso-C17) + hydrogenphosphate  (cytosol)

90. isoheptadecanoyl-CDPdiacylglycerol-serine O-phosphatidyltransferase (PSSAI17), EC 2.7.8.8
   CDP-1,2-diisoheptadecanoylglycerol (15-methyl-hexadecanoyl, iso-C17) + L-serine => CMP + proton + Phosphatidylserine (15-methyl-hexadecanoyl, iso-C17)  (cytosol)

91. isoheptadecanoyl-phosphatidylserine decarboxylase (PSDI17), EC 4.1.1.65
   proton + Phosphatidylserine (15-methyl-hexadecanoyl, iso-C17) => Carbon dioxide + Phosphatidylethanolamine (15-methyl-hexadecanoyl, iso-C17)  (cytosol)

92. glycerol-3-phosphate cytidylyltransferase (G3PCT), EC 2.7.7.39
   CTP + Glycerol 3-phosphate + proton => CDPglycerol + Diphosphate  (cytosol)

93. Glycerol-3-Phosphate Dehydrogenase (NAD) (G3PD1), EC 1.1.1.94
   Glycerol 3-phosphate + Nicotinamide adenine dinucleotide <=> Dihydroxyacetone phosphate + proton + Nicotinamide adenine dinucleotide - reduced  (cytosol)
   Genes: ERR1204059.contigs.RAST.CDS.1384

94. glycerol-3-phosphate dehydrogenase (NADP) (G3PD2), EC 1.1.1.94
   Glycerol 3-phosphate + Nicotinamide adenine dinucleotide phosphate => Dihydroxyacetone phosphate + proton + Nicotinamide adenine dinucleotide phosphate - reduced  (cytosol)
   Genes: ERR1204059.contigs.RAST.CDS.1384

95. Phosphatidylserine syntase (n-C18:0) (PSSA180), EC 2.7.8.8
   CDP-1,2-dioctadecanoylglycerol + L-serine => CMP + proton + phosphatidylserine (dioctadecanoyl, n-C18:0)  (cytosol)

96. Phosphatidylserine decarboxylase (n-C18:0) (PSD180), EC 4.1.1.65
   proton + phosphatidylserine (dioctadecanoyl, n-C18:0) => Carbon dioxide + phosphatidylethanolamine (dioctadecanoyl, n-C18:0)  (cytosol)

97. dihydroxyacetone kinase (DHAK), EC 2.7.1.29
   ATP + glycerone => ADP + Dihydroxyacetone phosphate + proton  (cytosol)
   Genes: ERR1204059.contigs.RAST.CDS.2157

98. Glycerophosphodiester Phosphodiesterase (Glycerophosphocholine) (GPDDA1), EC 3.1.4.2, 3.1.4.46
   sn-Glycero-3-phosphocholine + Water => Choline + Glycerol 3-phosphate + proton  (cytosol)
   Genes: ERR1204059.contigs.RAST.CDS.2694

99. Lysophospholipase L1 (2-acylglycerophosphoethanolamine, n-C12:0) (LPLIPAL1E120), EC 3.1.1.5
   1-Acyl-sn-glycero-3-phosphoethanolamine (n-C12:0) + Water => laurate + sn-Glycero-3-phosphoethanolamine + proton  (cytosol)
   Genes: ERR1204059.contigs.RAST.CDS.2662

100. Glycerophosphodiester phosphodiesterase (Glycerophosphoethanolamine) (GPDDA2), EC 3.1.4.46
   sn-Glycero-3-phosphoethanolamine + Water => Ethanolamine + Glycerol 3-phosphate + proton  (cytosol)
   Genes: ERR1204059.contigs.RAST.CDS.2694

101. Lysophospholipase L1 (2-acylglycerophosphoethanolamine, n-C14:0) (LPLIPAL1E140), EC 3.1.1.5
   1-Acyl-sn-glycero-3-phosphoethanolamine (n-C14:0) + Water => sn-Glycero-3-phosphoethanolamine + proton + tetradecanoate (n-C14:0)  (cytosol)
   Genes: ERR1204059.contigs.RAST.CDS.2662

102. Lysophospholipase L1 (2-acylglycerophosphoethanolamine, n-C14:1) (LPLIPAL1E141), EC 3.1.1.5
   1-Acyl-sn-glycero-3-phosphoethanolamine (n-C14:1) + Water => sn-Glycero-3-phosphoethanolamine + proton + tetradecenoate (n-C14:1)  (cytosol)
   Genes: ERR1204059.contigs.RAST.CDS.2662

103. Lysophospholipase L1 (2-acylglycerophosphoethanolamine, n-C16:0) (LPLIPAL1E160), EC 3.1.1.5
   1-Acyl-sn-glycero-3-phosphoethanolamine (n-C16:0) + Water => sn-Glycero-3-phosphoethanolamine + proton + Hexadecanoate (n-C16:0)  (cytosol)
   Genes: ERR1204059.contigs.RAST.CDS.2662

104. Lysophospholipase L1 (2-acylglycerophosphoethanolamine, n-C16:1) (LPLIPAL1E161), EC 3.1.1.5
   1-Acyl-sn-glycero-3-phosphoethanolamine (n-C16:1) + Water => sn-Glycero-3-phosphoethanolamine + proton + Hexadecenoate (n-C16:1)  (cytosol)
   Genes: ERR1204059.contigs.RAST.CDS.2662

105. Lysophospholipase L1 (2-acylglycerophosphoethanolamine, n-C18:0) (LPLIPAL1E180), EC 3.1.1.5
   1-Acyl-sn-glycero-3-phosphoethanolamine (n-C18:0) + Water => sn-Glycero-3-phosphoethanolamine + proton + octadecanoate (n-C18:0)  (cytosol)
   Genes: ERR1204059.contigs.RAST.CDS.2662

106. Lysophospholipase L1 (2-acylglycerophosphoethanolamine, n-C18:1) (LPLIPAL1E181), EC 3.1.1.5
   1-Acyl-sn-glycero-3-phosphoethanolamine (n-C18:1) + Water => sn-Glycero-3-phosphoethanolamine + proton + octadecenoate (n-C18:1)  (cytosol)
   Genes: ERR1204059.contigs.RAST.CDS.2662

107. Lysophospholipase L1 (2-acylglycerophosphoglycerol, n-C12:0) (LPLIPAL1G120), EC 3.1.1.5
   1-Acyl-sn-glycero-3-phosphoglycerol (n-C12:0) + Water => laurate + Glycerophosphoglycerol + proton  (cytosol)
   Genes: ERR1204059.contigs.RAST.CDS.2662

108. Glycerophosphodiester phosphodiesterase (Glycerophosphoglycerol) (GPDDA4), EC 3.1.4.46
   Glycerophosphoglycerol + Water => Glycerol 3-phosphate + Glycerol + proton  (cytosol)
   Genes: ERR1204059.contigs.RAST.CDS.2694

109. Lysophospholipase L1 (2-acylglycerophosphoglycerol, n-C14:0) (LPLIPAL1G140), EC 3.1.1.5
   1-Acyl-sn-glycero-3-phosphoglycerol (n-C14:0) + Water => Glycerophosphoglycerol + proton + tetradecanoate (n-C14:0)  (cytosol)
   Genes: ERR1204059.contigs.RAST.CDS.2662

110. Lysophospholipase L1 (2-acylglycerophosphoglycerol, n-C14:1) (LPLIPAL1G141), EC 3.1.1.5
   1-Acyl-sn-glycero-3-phosphoglycerol (n-C14:1) + Water => Glycerophosphoglycerol + proton + tetradecenoate (n-C14:1)  (cytosol)
   Genes: ERR1204059.contigs.RAST.CDS.2662

111. Lysophospholipase L1 (2-acylglycerophosphoglycerol, n-C16:0) (LPLIPAL1G160), EC 3.1.1.5
   1-Acyl-sn-glycero-3-phosphoglycerol (n-C16:0) + Water => Glycerophosphoglycerol + proton + Hexadecanoate (n-C16:0)  (cytosol)
   Genes: ERR1204059.contigs.RAST.CDS.2662

112. Lysophospholipase L1 (2-acylglycerophosphoglycerol, n-C16:1) (LPLIPAL1G161), EC 3.1.1.5
   1-Acyl-sn-glycero-3-phosphoglycerol (n-C16:1) + Water => Glycerophosphoglycerol + proton + Hexadecenoate (n-C16:1)  (cytosol)
   Genes: ERR1204059.contigs.RAST.CDS.2662

113. Lysophospholipase L1 (2-acylglycerophosphoglycerol, n-C18:0) (LPLIPAL1G180), EC 3.1.1.5
   1-Acyl-sn-glycero-3-phosphoglycerol (n-C18:0) + Water => Glycerophosphoglycerol + proton + octadecanoate (n-C18:0)  (cytosol)
   Genes: ERR1204059.contigs.RAST.CDS.2662

114. Lysophospholipase L1 (2-acylglycerophosphoglycerol, n-C18:1) (LPLIPAL1G181), EC 3.1.1.5
   1-Acyl-sn-glycero-3-phosphoglycerol (n-C18:1) + Water => Glycerophosphoglycerol + proton + octadecenoate (n-C18:1)  (cytosol)
   Genes: ERR1204059.contigs.RAST.CDS.2662

115. Lysophospholipase L2 (2-acylglycerophosphotidate, n-C12:0) (LPLIPAL2A120), EC 3.1.1.5
   2-dodecanoyl-sn-glycerol 3-phosphate + Water => laurate + Glycerol 3-phosphate + 2 proton  (cytosol)
   Genes: ERR1204059.contigs.RAST.CDS.2662

116. Lysophospholipase L2 (2-acylglycerophosphotidate, n-C14:0) (LPLIPAL2A140), EC 3.1.1.5
   2-tetradecanoyl-sn-glycerol 3-phosphate + Water => Glycerol 3-phosphate + 2 proton + tetradecanoate (n-C14:0)  (cytosol)
   Genes: ERR1204059.contigs.RAST.CDS.2662

117. Lysophospholipase L2 (2-acylglycerophosphotidate, n-C14:1) (LPLIPAL2A141), EC 3.1.1.5
   2-tetradec-7-enoyl-sn-glycerol 3-phosphate + Water => Glycerol 3-phosphate + 2 proton + tetradecenoate (n-C14:1)  (cytosol)
   Genes: ERR1204059.contigs.RAST.CDS.2662

118. Lysophospholipase L2 (2-acylglycerophosphotidate, n-C16:0) (LPLIPAL2A160), EC 3.1.1.5
   2-hexadecanoyl-sn-glycerol 3-phosphate + Water => Glycerol 3-phosphate + 2 proton + Hexadecanoate (n-C16:0)  (cytosol)
   Genes: ERR1204059.contigs.RAST.CDS.2662

119. Lysophospholipase L2 (2-acylglycerophosphotidate, n-C16:1) (LPLIPAL2A161), EC 3.1.1.5
   2-hexadec-9-enoyl-sn-glycerol 3-phosphate + Water => Glycerol 3-phosphate + 2 proton + Hexadecenoate (n-C16:1)  (cytosol)
   Genes: ERR1204059.contigs.RAST.CDS.2662

120. Lysophospholipase L2 (2-acylglycerophosphotidate, n-C18:0) (LPLIPAL2A180), EC 3.1.1.5
   2-octadecanoyl-sn-glycerol 3-phosphate + Water => Glycerol 3-phosphate + 2 proton + octadecanoate (n-C18:0)  (cytosol)
   Genes: ERR1204059.contigs.RAST.CDS.2662

121. Lysophospholipase L2 (2-acylglycerophosphotidate, n-C18:1) (LPLIPAL2A181), EC 3.1.1.5
   2-octadec-11-enoyl-sn-glycerol 3-phosphate + Water => Glycerol 3-phosphate + 2 proton + octadecenoate (n-C18:1)  (cytosol)
   Genes: ERR1204059.contigs.RAST.CDS.2662

122. Lysophospholipase L2 (2-acylglycerophosphoethanolamine, n-C12:0) (LPLIPAL2E120), EC 3.1.1.5
   2-Acyl-sn-glycero-3-phosphoethanolamine (n-C12:0) + Water => laurate + sn-Glycero-3-phosphoethanolamine + proton  (cytosol)
   Genes: ERR1204059.contigs.RAST.CDS.2662

123. Lysophospholipase L2 (2-acylglycerophosphoethanolamine, n-C14:0) (LPLIPAL2E140), EC 3.1.1.5
   2-Acyl-sn-glycero-3-phosphoethanolamine (n-C14:0) + Water => sn-Glycero-3-phosphoethanolamine + proton + tetradecanoate (n-C14:0)  (cytosol)
   Genes: ERR1204059.contigs.RAST.CDS.2662

124. Lysophospholipase L2 (2-acylglycerophosphoethanolamine, n-C14:1) (LPLIPAL2E141), EC 3.1.1.5
   2-Acyl-sn-glycero-3-phosphoethanolamine (n-C14:1) + Water => sn-Glycero-3-phosphoethanolamine + proton + tetradecenoate (n-C14:1)  (cytosol)
   Genes: ERR1204059.contigs.RAST.CDS.2662

125. Lysophospholipase L2 (2-acylglycerophosphoethanolamine, n-C16:0) (LPLIPAL2E160), EC 3.1.1.5
   2-Acyl-sn-glycero-3-phosphoethanolamine (n-C16:0) + Water => sn-Glycero-3-phosphoethanolamine + proton + Hexadecanoate (n-C16:0)  (cytosol)
   Genes: ERR1204059.contigs.RAST.CDS.2662

126. Lysophospholipase L2 (2-acylglycerophosphoethanolamine, n-C16:1) (LPLIPAL2E161), EC 3.1.1.5
   2-Acyl-sn-glycero-3-phosphoethanolamine (n-C16:1) + Water => sn-Glycero-3-phosphoethanolamine + proton + Hexadecenoate (n-C16:1)  (cytosol)
   Genes: ERR1204059.contigs.RAST.CDS.2662

127. Lysophospholipase L2 (2-acylglycerophosphoethanolamine, n-C18:0) (LPLIPAL2E180), EC 3.1.1.5
   2-Acyl-sn-glycero-3-phosphoethanolamine (n-C18:0) + Water => sn-Glycero-3-phosphoethanolamine + proton + octadecanoate (n-C18:0)  (cytosol)
   Genes: ERR1204059.contigs.RAST.CDS.2662

128. Lysophospholipase L2 (2-acylglycerophosphoethanolamine, n-C18:1) (LPLIPAL2E181), EC 3.1.1.5
   2-Acyl-sn-glycero-3-phosphoethanolamine (n-C18:1) + Water => sn-Glycero-3-phosphoethanolamine + proton + octadecenoate (n-C18:1)  (cytosol)
   Genes: ERR1204059.contigs.RAST.CDS.2662

129. Lysophospholipase L2 (2-acylglycerophosphoglycerol, n-C12:0) (LPLIPAL2G120), EC 3.1.1.5
   2-Acyl-sn-glycero-3-phosphoglycerol (n-C12:0) + Water => laurate + Glycerophosphoglycerol + proton  (cytosol)
   Genes: ERR1204059.contigs.RAST.CDS.2662

130. Lysophospholipase L2 (2-acylglycerophosphoglycerol, n-C14:0) (LPLIPAL2G140), EC 3.1.1.5
   2-Acyl-sn-glycero-3-phosphoglycerol (n-C14:0) + Water => Glycerophosphoglycerol + proton + tetradecanoate (n-C14:0)  (cytosol)
   Genes: ERR1204059.contigs.RAST.CDS.2662

131. Lysophospholipase L2 (2-acylglycerophosphoglycerol, n-C14:1) (LPLIPAL2G141), EC 3.1.1.5
   2-Acyl-sn-glycero-3-phosphoglycerol (n-C14:1) + Water => Glycerophosphoglycerol + proton + tetradecenoate (n-C14:1)  (cytosol)
   Genes: ERR1204059.contigs.RAST.CDS.2662

132. Lysophospholipase L2 (2-acylglycerophosphoglycerol, n-C16:0) (LPLIPAL2G160), EC 3.1.1.5
   2-Acyl-sn-glycero-3-phosphoglycerol (n-C16:0) + Water => Glycerophosphoglycerol + proton + Hexadecanoate (n-C16:0)  (cytosol)
   Genes: ERR1204059.contigs.RAST.CDS.2662

133. Lysophospholipase L2 (2-acylglycerophosphoglycerol, n-C16:1) (LPLIPAL2G161), EC 3.1.1.5
   2-Acyl-sn-glycero-3-phosphoglycerol (n-C16:1) + Water => Glycerophosphoglycerol + proton + Hexadecenoate (n-C16:1)  (cytosol)
   Genes: ERR1204059.contigs.RAST.CDS.2662

134. Lysophospholipase L2 (2-acylglycerophosphoglycerol, n-C18:0) (LPLIPAL2G180), EC 3.1.1.5
   2-Acyl-sn-glycero-3-phosphoglycerol (n-C18:0) + Water => Glycerophosphoglycerol + proton + octadecanoate (n-C18:0)  (cytosol)
   Genes: ERR1204059.contigs.RAST.CDS.2662

135. Lysophospholipase L2 (2-acylglycerophosphoglycerol, n-C18:1) (LPLIPAL2G181), EC 3.1.1.5
   2-Acyl-sn-glycero-3-phosphoglycerol (n-C18:1) + Water => Glycerophosphoglycerol + proton + octadecenoate (n-C18:1)  (cytosol)
   Genes: ERR1204059.contigs.RAST.CDS.2662